# Oxidative phosphorylation - Klebsiella pneumoniae PMK1
KEGG pathway kpx00190
Organism: Klebsiella pneumoniae PMK1 (Prokaryotes > Bacteria > Enterobacteria > Klebsiella)
Derived from the reference map by orthology, which does not show that the pathway is active here.
Class: Metabolism > Energy metabolism

## Reactions
* Succinate + Quinone => Fumarate + Hydroquinone. Quinone + Succinate <=> Hydroquinone + Fumarate (R02164, EC 1.3.5.1). Catalysed by succinate dehydrogenase flavoprotein subunit: sdhA (PMK1_03066); succinate dehydrogenase iron-sulfur subunit: sdhB (PMK1_03067); succinate dehydrogenase cytochrome b subunit: sdhC (PMK1_03064); succinate dehydrogenase membrane anchor subunit: sdhD (PMK1_03065); succinate dehydrogenase flavoprotein subunit: frdA (PMK1_02023); succinate dehydrogenase iron-sulfur subunit: frdB (PMK1_02022); succinate dehydrogenase subunit C: frdC (PMK1_02021); succinate dehydrogenase subunit D: frdD (PMK1_02020).
* Ubiquinone + NADH + H+ => Ubiquinol + NAD+. Ubiquinone + NADH + H+ + 4 H+ <=> Ubiquinol + NAD+ + 4 H+ (R11945, EC 7.1.1.2). Catalysed by NADH-quinone oxidoreductase subunit A: ndhC (PMK1_00176); NADH-quinone oxidoreductase subunit B: nuoB (PMK1_00175); NADH-quinone oxidoreductase subunit E: nuoE (PMK1_00173); NADH-quinone oxidoreductase subunit F: nuoF (PMK1_00172); NADH-quinone oxidoreductase subunit G: nuoG (PMK1_00171); NADH-quinone oxidoreductase subunit H: nuoH (PMK1_00170); NADH-quinone oxidoreductase subunit I: nuoI_1 (PMK1_00169); NADH-quinone oxidoreductase subunit J: nuoJ (PMK1_00168); NADH-quinone oxidoreductase subunit K: nuoK (PMK1_00167); NADH-quinone oxidoreductase subunit L: nuoL (PMK1_00166); NADH-quinone oxidoreductase subunit M: nuoM (PMK1_00165); NADH-quinone oxidoreductase subunit N: nuoN (PMK1_00164); NADH-quinone oxidoreductase subunit C/D: nuoC (PMK1_00174).

## Other genes on the map
* ndh (PMK1_03445): NADH dehydrogenase [K03885; EC 1.6.5.9]
* cyoE (PMK1_02719): Protoheme IX farnesyltransferase [K02257; EC 2.5.1.141]
* cyoD (PMK1_02720): Cytochrome o ubiquinol oxidase protein CyoD [K02300]
* cyoC (PMK1_02721): Cytochrome o ubiquinol oxidase subunit 3 [K02299]
* cyoB (PMK1_02722): Ubiquinol oxidase subunit 1 [K02298; EC 7.1.1.3]
* cyoA (PMK1_02723): Ubiquinol oxidase subunit 2 precursor [K02297; EC 7.1.1.3]
* cydA_1 (PMK1_03072): Cytochrome d ubiquinol oxidase subunit 1 [K00425; EC 7.1.1.7]
* cydA_2 (PMK1_03494): Cytochrome d ubiquinol oxidase subunit 1 [K00425; EC 7.1.1.7]
* cydA_3 (PMK1_04038): Cytochrome d ubiquinol oxidase subunit 1 [K00425; EC 7.1.1.7]
* appC (PMK1_04272): Cytochrome bd-II oxidase subunit 1 [K00425; EC 7.1.1.7]
* cydB_1 (PMK1_03073): Cytochrome d ubiquinol oxidase subunit 2 [K00426; EC 7.1.1.7]
* cydB_2 (PMK1_03495): Cytochrome d ubiquinol oxidase subunit 2 [K00426; EC 7.1.1.7]
* appB (PMK1_04040): Cytochrome bd-II oxidase subunit 2 [K00426; EC 7.1.1.7]
* cydB_3 (PMK1_04273): Cytochrome d ubiquinol oxidase subunit 2 [K00426; EC 7.1.1.7]
* PMK1_03074: cyd operon protein YbgT [K00424; EC 7.1.1.7]
* atpA (PMK1_01638): ATP synthase subunit alpha [K02111; EC 7.1.2.2, 7.2.2.1]
* atpD (PMK1_01636): ATP synthase subunit beta [K02112; EC 7.1.2.2, 7.2.2.1]
* atpG (PMK1_01637): F-ATPase gamma subunit [K02115]
* atpH (PMK1_01639): F-type ATPase subunit delta [K02113]
* atpC (PMK1_01635): F-ATPase epsilon subunit [K02114]
* atpB (PMK1_01642): F-ATPase subunit 6 [K02108]
* atpF (PMK1_01640): F-type ATPase subunit b [K02109]
* atpE (PMK1_01641): Lipid-binding protein [K02110]
* ppa_1 (PMK1_02089): Inorganic pyrophosphatase [K01507; EC 3.6.1.1]
* ppa_2 (PMK1_04194): Inorganic pyrophosphatase [K01507; EC 3.6.1.1]
* ppk (PMK1_00323): Polyphosphate kinase [K00937; EC 2.7.4.1]
* PMK1_04204: polyphosphate kinase 2 [K22468; EC 2.7.4.34]

## Modules complete in this genome
* Fumarate reductase, prokaryotes (M00150)
* Cytochrome bd ubiquinol oxidase (M00153)
* NADH:quinone oxidoreductase, prokaryotes (M00144)
* Succinate dehydrogenase, prokaryotes (M00149)
* Cytochrome o ubiquinol oxidase (M00417)
* F-type ATPase, prokaryotes and chloroplasts (M00157)
